# Sulfur cycle - Bradyrhizobium barranii subsp. barranii
KEGG pathway bban01320
Organism: Bradyrhizobium barranii subsp. barranii (Prokaryotes > Bacteria > Alphaproteobacteria > Bradyrhizobium)
The steps and any description are KEGG's general ones. This genome's genes are matched to them by orthology.
Class: Pathway map

Sulfur is one of the six most common chemical elements CHNOPS that constitute living organisms. This map shows a biogeochemical cycle of sulfur compounds and how different microorganisms are responsible for chemical transformations under different environments including atmospheric, hydrospheric and lithospheric environments. Details of chemical reactions and responsible enzymes are shown in map00920 for Sulfur metabolism. Here chemical transformations are represented by KEGG modules, including sulfur reduction from elemental sulfur to hydrogen sulfide by sulfur-reducing bacteria and archaea, sulfide oxidation from hydrogen sulfide to elemental sulfur by sulfur-oxidizing phototrophs, sulfur oxidataion from thiosulfate to sulfate by sulfur-oxidizing chemotrophs, dissimilatory sulfate reduction by sulfate-reducing bacteria and archaea, and assimilatory sulfate reduction by both prokaryotes and eukaryotes excluding animals.

Assimilatory sulfate reduction, sulfate => H2S (module M00176, complete in this genome):
Step 1: Sulfate => Adenylyl sulfate. ATP + Sulfate <=> Diphosphate + Adenylyl sulfate (R00529, EC 2.7.7.4). Catalysed by bifunctional enzyme CysN/CysC: cysC (J4G43_046440); sulfate adenylyltransferase subunit 2: J4G43_046435.
Step 2: Adenylyl sulfate => 3'-Phosphoadenylyl sulfate. ATP + Adenylyl sulfate <=> ADP + 3'-Phosphoadenylyl sulfate (R00509, EC 2.7.1.25). Catalysed by bifunctional enzyme CysN/CysC: cysC.
Step 3: 3'-Phosphoadenylyl sulfate => Sulfite. Thioredoxin + 3'-Phosphoadenylyl sulfate <=> Thioredoxin disulfide + Sulfite + Adenosine 3',5'-bisphosphate (R02021, EC 1.8.4.8). Catalysed by phosphoadenosine phosphosulfate reductase: J4G43_046410.
Step 4: Sulfite => Hydrogen sulfide. Hydrogen sulfide + 3 NADP+ + 3 H2O <=> Sulfite + 3 NADPH + 3 H+ (R00858, EC 1.8.1.2). Catalysed by sulfite reductase (NADPH) flavoprotein alpha-component: J4G43_027485; sulfite reductase (NADPH) hemoprotein beta-component: J4G43_046420.

Further reactions:
  Thiosulfate => Sulfate. Thiosulfate + 5 H2O + 8 Ferricytochrome c <=> 2 Sulfate + 8 Ferrocytochrome c + 10 H+ (R10151). Catalysed by L-cysteine S-thiosulfotransferase: soxA (J4G43_015730), soxA (J4G43_051020); L-cysteine S-thiosulfotransferase: soxX (J4G43_015745), soxX (J4G43_051005); S-sulfosulfanyl-L-cysteine sulfohydrolase: soxB (J4G43_051030); sulfane dehydrogenase subunit SoxC: soxC (J4G43_036640), soxC (J4G43_042470); sulfur-oxidizing protein SoxY: J4G43_015740, J4G43_037035, soxY (J4G43_051010); sulfur-oxidizing protein SoxZ: soxZ (J4G43_015735), soxZ (J4G43_051015); S-disulfanyl-L-cysteine oxidoreductase SoxD: J4G43_036635, J4G43_042475.
  Hydrogen sulfide => Sulfur. Hydrogen sulfide + 2 Ferricytochrome c <=> Sulfur + 2 Ferrocytochrome c + 2 H+ (R09499, EC 1.8.2.3). Catalysed by sulfide dehydrogenase [flavocytochrome c] flavoprotein chain: J4G43_015750.
  Hydrogen sulfide => L-Cysteine. O-Acetyl-L-serine + Hydrogen sulfide <=> L-Cysteine + Acetate (R00897, EC 2.5.1.47). Catalysed by cysteine synthase: J4G43_025970, cysK (J4G43_028300).

Modules complete in this genome:
  Cysteine biosynthesis, serine => cysteine (M00021)
  Assimilatory sulfate reduction, sulfate => H2S (M00176)
  Sulfur oxidation, SOX system, thiosulfate => sulfate (M00595)
